Pyruvate metabolism in Bifidobacterium pseudocatenulatum
Subsystem of Bifidobacterium_pseudocatenulatum (ChildrenGutMicrobialGEMs), a genome-scale metabolic model of Bifidobacterium pseudocatenulatum. It holds 3 reactions.

- Acetyl-CoA + Formate ⇌ CoA + Pyruvate in the cyrosol. Acetyl-CoA:formate C-acetyltransferase (EC 2.3.1.54), no gene assigned.
- L-Lactate + 2 Cytochrome c3+ ⇌ 2 H+ + Pyruvate + 2 Cytochrome c2+ in the cyrosol. (S)-Lactate:ferricytochrome-c 2-oxidoreductase (EC 1.1.2.3), no gene assigned.
- 2 H+ + Phosphate + Oxaloacetate ⇌ CO2 + H2O + Phosphoenolpyruvate in the cyrosol. Orthophosphate:oxaloacetate carboxyl-lyase (phosphorylating) (EC 4.1.1.31), no gene assigned.